One subsystem of Path2Models BMID000000142541, a genome-scale metabolic model of Blattabacterium sp. (Blatta orientalis) str. Tarazona: 15 reactions and 12 genes.
The model assigns no subsystems; reactions are grouped by the KEGG pathway of their KEGG reaction, so a group may be only a fragment of its pathway. Arrows are two-way because the pipeline did not curate directions.

- L-argininium(1+) + fumarate(2-) ⇌ (N(omega)-L-arginino)succinate(1-) in the intracellular. 2-(Nomega-L-arginino)succinate arginine-lyase (fumarate-forming) (EC 4.3.2.1), encoded by BLBBOR_363.
- H(+) + diphosphate(3-) + AMP + (N(omega)-L-arginino)succinate(1-) ⇌ L-citrulline zwitterion + ATP + L-aspartate(1-) in the intracellular. L-Citrulline:L-aspartate ligase (AMP-forming) (EC 6.3.4.5), encoded by BLBBOR_312.
- H2O + N-acetyl-L-citrullinate ⇌ L-citrulline zwitterion + acetate in the intracellular. N-acetyl-L-citrulline amidohydrolase (EC 3.5.1.16, 3.5.1.-), encoded by BLBBOR_319.
- H2O + N(2)-acetyl-L-ornithine zwitterion ⇌ L-ornithinium(1+) + acetate in the intracellular. N2-Acetyl-L-ornithine amidohydrolase (EC 3.5.1.14, 3.5.1.16), encoded by BLBBOR_319.
- L-ornithinium(1+) + N-acetyl-L-glutamate(2-) ⇌ N(2)-acetyl-L-ornithine zwitterion + L-glutamate in the intracellular. N2-Acetyl-L-ornithine:L-glutamate N-acetyltransferase (EC 2.3.1.35), encoded by BLBBOR_319.
- H2O + NAD(+) + L-glutamate ⇌ H(+) + NADH(2-) + NH4(+) + 2-oxoglutarate in the intracellular. L-glutamate:NAD+ oxidoreductase (deaminating) (EC 1.4.1.2, 1.4.1.3, 1.4.1.4), encoded by BLBBOR_123 or BLBBOR_354.
- H2O + NADP(+) + L-glutamate ⇌ H(+) + NH4(+) + 2-oxoglutarate + NADPH in the intracellular. L-Glutamate:NADP+ oxidoreductase (deaminating) (EC 1.4.1.13, 1.4.1.2, 1.4.1.3, 1.4.1.4), encoded by BLBBOR_123 or BLBBOR_354.
- 2-oxoglutarate + 4-hydroxy-L-glutamate(1-) ⇌ L-glutamate + D-4-hydroxy-2-oxoglutarate in the intracellular. L-erythro-4-hydroxyglutamate:2-oxoglutarate aminotransferase (EC 2.6.1.1, 2.6.1.23), encoded by BLBBOR_354.
- 4-hydroxy-L-glutamate(1-) + oxaloacetate ⇌ D-4-hydroxy-2-oxoglutarate + D-aspartate(1-) in the intracellular. D-Aspartate:2-oxoglutarate aminotransferase (EC 2.6.1.21), encoded by BLBBOR_354.
- 2 H(+) + urea + H2O ⇌ CO(2) + 2 NH4(+) in the intracellular. Urea amidohydrolase (EC 3.5.1.5), encoded by BLBBOR_499 or BLBBOR_500.
- H(+) + L-argininium(1+) ⇌ CO(2) + agmatinium(2+) in the intracellular. L-arginine carboxy-lyase (agmatine-forming) (EC 4.1.1.19), encoded by BLBBOR_062.
- H2O + agmatinium(2+) ⇌ urea + putrescine in the intracellular. Agmatine amidinohydrolase (EC 3.5.3.11), encoded by BLBBOR_061.
- ATP + N-acetyl-L-glutamate(2-) ⇌ N-acetyl-L-gamma-glutamyl phosphate(3-) + ADP in the intracellular. ATP:N-acetyl-L-glutamate 5-phosphotransferase (EC 2.7.2.8), encoded by BLBBOR_318.
- H(+) + N-acetyl-L-gamma-glutamyl phosphate(3-) + NADPH ⇌ 2-acetamido-5-oxopentanoate + NADP(+) + phosphate in the intracellular. N-acetyl-L-glutamate-5-semialdehyde:NADP+ 5-oxidoreductase (phosphrylating) (EC 1.2.1.38), encoded by BLBBOR_313.
- H(+) + N(2)-(3-carboxylatopropionyl)-L-citrullinate + phosphate ⇌ N(2)-succinyl-L-ornithinate(1-) + carbamoyl phosphate(2-) in the intracellular. carbamoyl-phosphate:N2-succinyl-L-ornithine carbamoyltransferase (EC 2.1.3.11), encoded by BLBBOR_317.

Subsystem: Arginine and proline metabolism